A KEGG organism pathway
Organism: Staphylococcus aureus subsp. aureus ST228/18583 (MRSA) (Prokaryotes > Bacteria > Bacilli > Staphylococcus)
The steps and any description are KEGG's general ones. This genome's genes are matched to them by orthology.

[Reactions]
- Catechol => 2-Hydroxymuconate semialdehyde. Catechol + Oxygen <=> 2-Hydroxymuconate semialdehyde (R00816, EC 1.13.11.2). Catalysed by catechol 2,3-dioxygenase: SAI8T7_1018750.
- Acetaldehyde => Acetyl-CoA. Acetaldehyde + CoA + NAD+ <=> Acetyl-CoA + NADH + H+ (R00228, EC 1.2.1.10). Catalysed by acetaldehyde dehydrogenase / alcohol dehydrogenase: adhE (SAI8T7_1001030).
- 4-Methylcatechol => 2-Hydroxy-5-methyl-cis,cis-muconic semialdehyde. 4-Methylcatechol + Oxygen <=> 2-Hydroxy-5-methyl-cis,cis-muconic semialdehyde (R05295, EC 1.13.11.2). Catalysed by catechol 2,3-dioxygenase: SAI8T7_1018750.
- 2,3-Dihydroxytoluene => 2-Hydroxy-6-keto-2,4-heptadienoate. 2,3-Dihydroxytoluene + Oxygen <=> 2-Hydroxy-6-keto-2,4-heptadienoate (R04089, EC 1.13.11.2). Catalysed by catechol 2,3-dioxygenase: SAI8T7_1018750.
- 3-Vinylcatechol => 2-Hydroxy-6-oxoocta-2,4,7-trienoate. 3-Vinylcatechol + Oxygen <=> 2-Hydroxy-6-oxoocta-2,4,7-trienoate (R05404, EC 1.13.11.2). Catalysed by catechol 2,3-dioxygenase: SAI8T7_1018750.
- 1-Hydroxymethylnaphthalene => 1-Naphthaldehyde. 1-Hydroxymethylnaphthalene + NAD+ <=> 1-Naphthaldehyde + NADH + H+ (R06917, EC 1.1.1.1). Catalysed by acetaldehyde dehydrogenase / alcohol dehydrogenase: adhE; alcohol dehydrogenase, propanol-preferring: adh (SAI8T7_1004680).
- (2-Naphthyl)methanol => 2-Naphthaldehyde. (2-Naphthyl)methanol + NAD+ <=> 2-Naphthaldehyde + NADH + H+ (R06927, EC 1.1.1.1). Catalysed by acetaldehyde dehydrogenase / alcohol dehydrogenase: adhE; alcohol dehydrogenase, propanol-preferring: adh.

The pathway described above: Degradation of aromatic compounds - Staphylococcus aureus subsp. aureus ST228/18583 (MRSA)
KEGG pathway sauy01220
Class: Pathway map
